blankName (saracardoso/Metabolic_Models): Alanine, aspartate and glutamate metabolism
Organism: Homo sapiens
37 reactions and 37 genes.

reaction | equation | compartment | EC | gene rule | PMID
MAR03822 | 1-pyrroline-5-carboxylate + 2 H2O + NAD+ → glutamate + H+ + NADH | mitochondria | 1.5.1.12 | ALDH4A1 | - Closed in the default model.
MAR03802 | AKG + 2 H+ + NADH + NH3 ⇌ glutamate + H2O + NAD+ | mitochondria | 1.4.1.3 | GLUD1 or GLUD2 | 11254391, 3377777
MAR03827 | AKG + aspartate ⇌ glutamate + OAA | mitochondria | 2.6.1.1 | GOT2 | 3207426, 7499788, 7719646
MAR04109 | AKG + alanine ⇌ glutamate + pyruvate | mitochondria | 2.6.1.2 | GPT2 | 15663181, 2088925, 454616
MAR04693 | 4-aminobutyrate + AKG ⇌ glutamate + succinate semialdehyde | mitochondria | 2.6.1.19 | ABAT | -
MAR04287 | H2O + NADP+ + succinate semialdehyde → 2 H+ + NADPH + succinate | mitochondria | 1.2.1.16 | LDHA | 4066712, 7814412
MAR04285 | H2O + NAD+ + succinate semialdehyde → 2 H+ + NADH + succinate | mitochondria | 1.2.1.24, 1.2.1.16 | ALDH5A1 or KIAA0319 | 3190233, 656447, 7616245, 7814412 Closed in the default model.
Formation of 4-Hydroxy-Butyrate | H+ + NADH + succinate semialdehyde → NAD+ + 4-Hydroxy-Butyrate | mitochondria | 2.3.1.9 | - | 9553943, 3126356
MAR04197 | glutamine + pyruvate → 2-oxoglutaramate + alanine | mitochondria | 2.6.1.15, 2.6.1.63 | AADAT or KYAT3 | 12850267, 1296212, 3003500, 4762917, 4797019, 4822504, 5059882
MAR04115 | 2-oxoglutaramate + H2O → AKG + H+ + NH3 | mitochondria | 3.5.1.3 | NIT2 | 3003502, 319948, 4436326, 5114531, 894284
MAR03804 | AKG + 2 H+ + NADPH + NH3 → glutamate + H2O + NADP+ | mitochondria | 1.4.1.3 | GLUD1 or GLUD2 | 11254391, 3377777 Closed in the default model.
MAR03865 | 3-sulfinoalanine + AKG + H+ → 3-sulfinylpyruvic acid + glutamate | mitochondria | 2.6.1.1, 2.6.1.7 | GOT2 | -
MAR06780 | AKG + tyrosine → 4-hydroxyphenylpyruvate + glutamate | mitochondria | 2.6.1.5, 2.6.1.57, 2.6.1.1 | GOT2 or TAT | -
MAR03862 | asparagine + H2O → aspartate + H+ + NH3 | mitochondria | 3.4.19.5 | ASRGL1 or ASPG | - Closed in the default model.
MAR08626 | acetyl-CoA + aspartate → CoA + H+ + N-acetyl-L-aspartate | mitochondria | - | ASPNAT | - Closed in the default model.
MAR03870 | GSSG + H+ + NADPH → 2 GSH + NADP+ | mitochondria | 1.8.1.7 | GSR | 10708558, 10781871, 1154381, 12821209, 237922, 3003504, 31912, 4380255, 6170346, 8981046, 9621574
MAR03873 | 2 ATP + CO2 + H2O + NH3 → 2 ADP + carbamoyl-phosphate + 2 H+ + Pi | mitochondria | 6.3.4.16 | CPS1 | 15897806, 175068, 2893372, 3886433, 4347313, 7248316 Closed in the default model.
MAR08654 | 2 ATP + HCO3- + NH3 → 2 ADP + carbamoyl-phosphate + H+ + Pi | mitochondria | 6.3.4.16 | CPS1 | - Closed in the default model.
MAR03892 | glutamine + H2O → glutamate + H+ + NH3 | mitochondria | 3.5.1.2, 3.5.1.38 | GLS | 11015561, 11130979, 17267261, 6704422
MAR04118 | GSSG + H+ + NADPH → 2 GSH + NADP+ | cytosol | 1.8.1.7 | GSR | 10708558, 10781871, 1154381, 12821209, 237922, 3003504, 31912, 4380255, 6170346, 8981046, 9621574
MAR06969 | H2O + N-acetyl-L-asparagine → acetate + asparagine | cytosol | 3.5.1.15 | ASPA or ACY3 | 10837925, 8252036 Closed in the default model.
MAR04172 | asparagine + H2O → aspartate + H+ + NH3 | cytosol | 3.5.1.1, 3.5.1.38 | ASRGL1 or ASPG | 4311065, 4894450 Closed in the default model.
MAR03811 | aspartate + ATP + citrulline → AMP + argininosuccinate + H+ + PPi | cytosol | 6.3.4.5 | ASS1 | 12055339, 518841, 6194510, 650761, 652976, 7776957
MAR03813 | arginine + fumarate ⇌ argininosuccinate | cytosol | 4.3.2.1 | ASL or CRCP | 11092456, 12055339
MAR03829 | AKG + aspartate ⇌ glutamate + OAA | cytosol | 2.6.1.1 | GOT1 or GOT1L1 | 3207426, 7499788, 7719646
MAR03890 | ATP + glutamate + NH3 → ADP + glutamine + Pi | cytosol | 6.3.1.2 | GLUL or LGSN | 11080211, 1356223, 14583610, 16213501, 7595668, 8838581, 9053810 Closed in the default model.
MAR09802 | glutamine + H2O → glutamate + H+ + NH3 | cytosol | 3.5.1.2, 3.5.1.38 | GLS2 | 11015561, 11130979, 17267261, 6704422 Closed in the default model.
MAR04690 | glutamate + H+ → 4-aminobutyrate + CO2 | cytosol | 4.1.1.15 | GAD1 or GAD2 | - Closed in the default model.
MAR06970 | (S)-2-aminobutanoate + AKG ⇌ 2-oxobutyrate + glutamate | cytosol | 2.6.1.2 | GPT | 6820415
MAR03903 | aspartate + ATP + glutamine + H2O → AMP + asparagine + glutamate + H+ + PPi | cytosol | 6.3.5.4 | ASNS | 4216348
MAR04196 | glutamine + pyruvate → 2-oxoglutaramate + alanine | cytosol | 2.6.1.15, 2.6.1.63 | KYAT1 | 12850267, 1296212, 3003500, 4762917, 4797019, 4822504, 5059882
MAR04114 | 2-oxoglutaramate + H2O → AKG + H+ + NH3 | cytosol | 3.5.1.3 | NIT2 | 3003502, 319948, 4436326, 5114531, 894284
MAR03899 | AKG + alanine → glutamate + pyruvate | cytosol | 2.6.1.2 | GPT | 15663181, 2088925, 454616 Closed in the default model.
MAR03831 | aspartate → fumarate + H+ + NH3 | cytosol | 4.3.1.1 | FH | -
MAR07641 | D-aspartate + H2O + O2 → H+ + H2O2 + NH3 + OAA | peroxisome | 1.4.3.1 | DDO | -
MAR07642 | D-alanine → alanine | cytosol | - | PLPBP | - Closed in the default model.
MAR08628 | H2O + N-acetyl-L-aspartate → acetate + aspartate | cytosol | 3.5.1.15 | ASPA or ACY3 | - Closed in the default model.